One subsystem of 1238993.3 (emmamglass/PATHGENN), a genome-scale metabolic model of Mycoplasmoides pneumoniae M129-B7: 10 reactions and 6 genes.
The model file names no subsystems; reactions are grouped by the subsystem or pathway that their identifiers have in BiGG, VMH, KEGG or MetaCyc, so a group may be only a fragment of its pathway.
Identifiers like mpn:MPN017 are KEGG genes, often of other species, which seem to stand in for this genome's matching genes.

reaction | equation | compartment | EC | gene rule | PMID
Methenyltetrahydrofolate Cyclohydrolase | 10-Formyltetrahydrofolate + H+ <-> 5-10-Methenyltetrahydrofolate + H2O | cytosol | 3.5.4.9 | mpn:MPN017 | -
Methylenetetrahydrofolate Dehydrogenase (Nadp+) | NADPH + 5-10-Methenyltetrahydrofolate <-> NADP + 5-10-Methylenetetrahydrofolate | cytosol | 1.5.1.5 | mpn:MPN017 | -
5-Formyltetrahydrofolate Cyclo-Ligase | 5-Formyltetrahydrofolate + ATP -> ADP + Phosphate + 5-10-Methenyltetrahydrofolate | cytosol | 6.3.3.2 | mpn:MPN348 | -
10-Formyltetrahydrofolate:L-methionyl-tRNA N-formyltransferase | L-Methionyl-tRNA + 10-Formyltetrahydrofolate <-> N-Formylmethionyl-tRNA + H+ + Tetrahydrofolate | cytosol | 2.1.2.9 | thef:E1B22_08265 or mpn:MPN543 | -
5,6,7,8-Tetrahydrofolate:Nadp+ Oxidoreductase | 2 NADPH + 2 H+ + Folate <-> 2 NADP + Tetrahydrofolate | cytosol | 1.5.1.3 | mpn:MPN321 or miw:EER00_00670 | -
5,6,7,8-tetrahydrofolate:NADP+ oxidoreductase | NADP + Tetrahydrofolate <-> NADPH + H+ + Dihydrofolate | cytosol | 1.5.1.3 | mpn:MPN321 or miw:EER00_00670 | -
Dihydrofolate:NAD+ oxidoreductase | NAD + Dihydrofolate <-> NADH + H+ + Folate | cytosol | 1.5.1.3 | mpn:MPN321 or miw:EER00_00670 | -
5,6,7,8-Tetrahydrofolate:NAD+ oxidoreductase | 2 NAD + Tetrahydrofolate <-> 2 NADH + 2 H+ + Folate | cytosol | 1.5.1.3 | mpn:MPN321 or miw:EER00_00670 | -
Dihydrofolate:NADP+ oxidoreductase | NADP + Dihydrofolate <-> NADPH + H+ + Folate | cytosol | 1.5.1.3 | mpn:MPN321 or miw:EER00_00670 | -
5,6,7,8-Tetrahydrofolate:NAD+ oxidoreductase | NADH + H+ + Dihydrofolate <-> NAD + Tetrahydrofolate | cytosol | 1.5.1.3 | mpn:MPN321 or miw:EER00_00670 | -

Genes: mpn:MPN321, miw:EER00_00670, mpn:MPN017, mpn:MPN348, thef:E1B22_08265, mpn:MPN543

Subsystem: One carbon pool by folate